Exchange and demand reactions in an organism or community that the file does not name
Subsystem of S55_minglc_871_04-11-2021 (andreas-wagner-uzh/community-assembly-2022), a genome-scale metabolic model of an organism or community that the file does not name. It holds 314 reactions.

Boundary reactions, extracellular space, leaves the system: g3ps; Glucuronate; kdo2-lipid iva; D-Lactate; progly; 3'-CMP; octanoate; Succinate; Pyruvate; Acetaldehyde; malttr; hacolipa; acolipa; glyc3p; ttdca; din; udpacgal; gtp; for; chol; 3amp; glcr; no; 3gmp; gal; idon-L; fald; 3ump; tyr-L; trp-L; D-Malate; acmum; tyrp; tre; adn; cit; csn; fuc-L; arab-L; pppn; ins; udpgal; g3pi; galctn-L; dca; tma; butso3; so2; ddca; cgly; LalaDgluMdapDala; manglyc; adocbl; malthx; ala-L; gly; gthrd; fecrm; xyl-D; fe3; maltpt; no3; so3; cys-D; melib; lipa_cold; skm; feenter; asn-L; cytd; xylu-L; fe3dhbzs; feoxam; udpg; oxam; ptrc; thm; dgmp; ac; peamn; duri; cpgn; 4hba; acac; cys-L; uacgam; gmp; glyc; 3hcinnm; gam6p; his-L; eca4colipa; h2o2; etoh; gua; ade; ump; 23cump; sulfac; rib-D; acgam; 12ppd-R; nac; xmp; 12ppd-S; cbl1; 3hpppn; colipa; 4-hydroxy-5-methyl-3(2H)-furanone; gam; cpgn-un; metsox-S-L; dump; ser-D; cu; 2,5-Diaminopentanoate; tmao; thrp; halipa; fruur; gln-L; glyb; no2; 23cgmp; pro-L; acnam; hdca; n2o; lys-L; akg; hxan; frulys; ile-L; uri; mso3; pacald; lipa; lac-L; man6p; 23dappa; 26dap-M; glyald; taur; 23ccmp; enlipa; pnto-R; dimp; fe3hox; dtmp; glyc2p.
Boundary reactions, extracellular space, leaves the system: gdp; psclys; 2ddglcn; dms; nmn; ppt; mnl; Sorbitol; 5dglcn; alltn; acser; 34dhpac; hxa; tym; tartr-L; inost; g3pg; 14glucan; alaala; but; cmp; ppa; enter; ser-L; f6p; galct-D; anhgm; xtsn; etha; aacald; asp-L; ura; dAMP; fe3dcit; 4abut; metsox-R-L; rmn; 15dap; xan; dopa; glyclt; 23camp; fru; ocdcea; ocdca; galur; pser-L; dcyt; thr-L; hdcea; malt; fe3hox-un; tcynt; gal1p; hom-L; met-D; indole; r5p; g1p; dha; thym; g3pc; sucr; ttdcea; dgsn; lyx-L; acgam1p; orot; galctn-D; cyan; met-L; ppal; cynt; thymd; dad-2; isetac; Fumarate; tsul; leu-L; ethso3; h2s; LalaDgluMdap; gal-bD; ascb-L; pheme; imp; val-L; gsn; ala-B; glu-L; arg-L; dmso; all-D; amp; minohp; urea; acmana; arbtn; arbtn; g3pe; h2; dcmp; fecrm-un; Glycerate; 5'-deoxyribose; acgal; feoxam-un; galt; maltttr; lcts; agm; ala-D; glcn; mmet; spmd; glcur1p; udpglcur; g6p; acgal1p; phe-L; man; mal-L; 4hoxpacd; 3-Hydroxypropanoate; C01013; 5-Methylthio-D-ribose; C03089; L-alanine-D-glutamate; L-alanine-L-glutamate; Arbutin; C06186; Aerobactin; Biotin; C00120; N,N'-diacetylchitobiose; C01674; Core oligosaccharide lipid A diphosphate; fe3hox-un; feoxam-un; L-Galactonate; C15930; Lipoate; C00725; Methanol; C00132; metsox_S__L_e; L-Methionine Sulfoxide; Pyridoxamine; C00534; Pyridoxal; C00250; Pyridoxine; C00314; Quinate; C00296; D-tartrate; C02107.
Boundary reactions, extracellular space, both ways: mg2; o2; cu2; so4; glc-D; pi; h2o; ca2; co2; mobd; Chloride; fe2; mn2; ni2; zn2; cobalt2; k; h; nh4; Chloride; C00698.
Boundary reactions, cytosol, leaves the system: amob.